Cardiolipin Biosynthesis CL(10:0/i-12:0/a-21:0/i-21:0) (SMP0180418)

Organism: Homo sapiens
Category: Metabolic

Reactions among these elements
1. Dihydroxyacetone phosphate + NADH => Glycerol 3-phosphate + NAD; enzyme: Glycerol-3-phosphate dehydrogenase [NAD(+)], cytoplasmic (GPD1)
2. Decanoyl-CoA + Glycerol 3-phosphate => Coenzyme A + LysoPA(10:0/0:0); enzyme: Glycerol-3-phosphate acyltransferase (GPAM), glycerol-3-phosphate acyltransferase
3. LysoPA(10:0/0:0) + Isododecanoyl-CoA => Coenzyme A + PA(10:0/i-12:0); enzyme: 1-Acyl-sn-glycerol-3-phosphate acyltransferase epsilon

Proteins
Glycerol-3-phosphate dehydrogenase [NAD(+)], cytoplasmic (GPD1, P21695); 1-Acyl-sn-glycerol-3-phosphate acyltransferase epsilon (AGPAT5, Q9NUQ2); Phosphatidate cytidylyltransferase 2 (CDS2, O95674); CDP-diacylglycerol--glycerol-3-phosphate 3-phosphatidyltransferase, mitochondrial (PGS1, Q32NB8); Phosphatidylglycerophosphatase and protein-tyrosine phosphatase 1 (PTPMT1, Q8WUK0); Cardiolipin synthase (CRLS1, Q9UJA2); Glycerol-3-phosphate acyltransferase

Genes in the diagram
GPAM

Metabolites
CDP-DG(a-21:0/i-21:0); Coenzyme A; Cytidine monophosphate; Cytidine triphosphate; Decanoyl-CoA; Dihydroxyacetone phosphate; Glycerol 3-phosphate; Hydrogen Ion; Isododecanoyl-CoA; LysoPA(10:0/0:0); NAD; NADH; PA(10:0/i-12:0); PG(16:0/16:0); Phosphate; Pyrophosphate; Water

Description
Cardiolipin (CL) is an important component of the inner mitochondrial membrane where it constitutes about 20% of the total lipid composition. It is essential for the optimal function of numerous enzymes that are involved in mitochondrial energy metabolism (Wikipedia). Cardiolipin biosynthesis occurs mainly in the mitochondria, but there also exists an alternative synthesis route for CDP-diacylglycerol that takes place in the endoplasmic reticulum. This second route may supplement this pathway. All membrane-localized enzymes are coloured dark green in the image. First, dihydroxyacetone phosphate (or glycerone phosphate) from glycolysis is used by the cytosolic enzyme glycerol-3-phosphate dehydrogenase [NAD(+)] to synthesize sn-glycerol 3-phosphate. Second, the mitochondrial outer membrane enzyme glycerol-3-phosphate acyltransferase esterifies an acyl-group to the sn-1 position of sn-glycerol 3-phosphate to form 1-acyl-sn-glycerol 3-phosphate (lysophosphatidic acid or LPA). Third, the enzyme 1-acyl-sn-glycerol-3-phosphate acyltransferase converts LPA into phosphatidic acid (PA or 1,2-diacyl-sn-glycerol 3-phosphate) by esterifying an acyl-group to the sn-2 position of the glycerol backbone. PA is then transferred to the inner mitochondrial membrane to continue cardiolipin synthesis. Fourth, magnesium-dependent phosphatidate cytidylyltransferase catalyzes the conversion of PA into CDP-diacylglycerol. Fifth, CDP-diacylglycerol--glycerol-3-phosphate 3-phosphatidyltransferase synthesizes phosphatidylglycerophosphate (PGP). Sixth, phosphatidylglycerophosphatase and protein-tyrosine phosphatase dephosphorylates PGP to form phosphatidylglycerol (PG). Last, cardiolipin synthase catalyzes the synthesis of cardiolipin by transferring a phosphatidyl group from a second CDP-diacylglycerol to PG. It requires a divalent metal cation cofactor.

References
PMID 16678169, PMID 21173190, PMID 22409430, PMID 18238778, PMID 24549054, PMID 7772607, PMID 14702039, PMID 17974005